One subsystem of AGORA2 Salmonella enterica subsp enterica serovar Agona str 49 E 09, a genome-scale metabolic model of Salmonella enterica subsp enterica serovar Agona str 49 E 09, version 2.01: 9 reactions and 10 genes.

1. (S)-3-Hydroxybutanoyl-coa[c] 3-epimerase, EC 5.1.2.3
   (S)-3-hydroxybutanoyl-CoA(4-) <-> (R)-3-hydroxybutanoyl-CoA(4-)  (cytosol)
   Genes: (SA49_RS09505 or SA49_RS25495) or (SA49_RS09505 or SA49_RS25495)

2. Acetyl-CoA:acetoacetyl-CoA transferase, reversible, EC 2.8.3.8
   Acetoacetyl-CoA + Acetate <-> Acetoacetate + Acetyl-CoA  (cytosol)
   Genes: SA49_RS14435 and SA49_RS14435

3. (R)-3-Hydroxybutanoate:NAD+ oxidoreductase, EC 1.1.1.30
   (R)-3-hydroxybutyrate + NAD+ <-> Acetoacetate + H+ + NADH  (cytosol)
   Genes: SA49_RS07335

4. Acetyl-CoA:butyrate-CoA transferase, reversible, EC 2.8.3.8
   Acetate + Butanoyl-CoA <-> Acetyl-CoA + Butyrate  (cytosol)
   Genes: SA49_RS14435 and SA49_RS14435

5. Glutaconyl-1-CoA carboxy-lyase
   Glutaconoyl-CoA <-> crotonoyl-CoA(4-) + CO2  (cytosol)
   Genes: WP_001180858.1

6. acyl-CoA dehydrogenase (butanoyl-CoA), EC 1.3.8.1
   crotonoyl-CoA(4-) + H+ + NADH <-> Butanoyl-CoA + NAD+  (cytosol)
   Genes: SA49_RS19065

7. glutaryl-CoA dehydrogenase, EC 1.3.8.6
   FAD + glutaryl-CoA(5-) + H+ -> crotonoyl-CoA(4-) + CO2 + FADH2  (cytosol)

8. succinate-semialdehyde dehydrogenase (NAD), reversible, EC 1.2.1.16, 1.2.1.24
   H2O + NAD+ + Succinic semialdehyde <-> 2 H+ + NADH + Succinate  (cytosol)
   Genes: (SA49_RS16705 or SA49_RS26110) or WP_000450729.1

9. succinate-semialdehyde dehydrogenase (NADP), reversible, EC 1.2.1.16
   H2O + NADP+ + Succinic semialdehyde <-> 2 H+ + NADPH + Succinate  (cytosol)
   Genes: SA49_RS07945

Subsystem: Butanoate metabolism